Cardiolipin Biosynthesis CL(16:0/18:1(11Z)/18:1(9Z)/22:5(7Z,10Z,13Z,16Z,19Z)) (SMP0027181, PW028058)

Organism: Homo sapiens
Category: Metabolite Pathway / Metabolic

Summary:
Cardiolipin (CL) is an important component of the inner mitochondrial membrane where it constitutes about 20% of the total lipid composition. It is essential for the optimal function of numerous enzymes that are involved in mitochondrial energy metabolism. (Wikipedia) Cardiolipin biosynthesis occurs mainly in the mitochondria, but there also exists an alternative synthesis route for CDP-diacylglycerol that takes place in the endoplasmic reticulum. This second route may supplement this pathway. All membrane-localized enzymes are coloured dark green in the image. First, dihydroxyacetone phosphate (or glycerone phosphate) from glycolysis is used by the cytosolic enzyme glycerol-3-phosphate dehydrogenase [NAD(+)] to synthesize sn-glycerol 3-phosphate. Second, the mitochondrial outer membrane enzyme glycerol-3-phosphate acyltransferase esterifies an acyl-group to the sn-1 position of sn-glycerol 3-phosphate to form 1-acyl-sn-glycerol 3-phosphate (lysophosphatidic acid or LPA). Third, the enzyme 1-acyl-sn-glycerol-3-phosphate acyltransferase converts LPA into phosphatidic acid (PA or 1,2-diacyl-sn-glycerol 3-phosphate) by esterifying an acyl-group to the sn-2 position of the glycerol backbone. PA is then transferred to the inner mitochondrial membrane to continue cardiolipin synthesis. Fourth, magnesium-dependent phosphatidate cytidylyltransferase catalyzes the conversion of PA into CDP-diacylglycerol. Fifth, CDP-diacylglycerol--glycerol-3-phosphate 3-phosphatidyltransferase synthesizes phosphatidylglycerophosphate (PGP). Sixth, phosphatidylglycerophosphatase and protein-tyrosine phosphatase dephosphorylates PGP to form phosphatidylglycerol (PG). Last, cardiolipin synthase catalyzes the synthesis of cardiolipin by transferring a phosphatidyl group from a second CDP-diacylglycerol to PG. It requires a divalent metal cation cofactor.

Reactions and transport:
1. NADH + Dihydroxyacetone phosphate + Hydrogen Ion => NAD + Glycerol 3-phosphate; catalyst: Glycerol-3-phosphate dehydrogenase [NAD(+)], cytoplasmic (GPD1)
2. Palmityl-CoA + Glycerol 3-phosphate => Coenzyme A + LPA(16:0/0:0); catalyst: Glycerol-3-phosphate acyltransferase 1, mitochondrial (GPAM)
3. LPA(16:0/0:0) + cis-Vaccenoyl-CoA => Coenzyme A + PA(16:0/18:1(11Z)); catalyst: 1-acyl-sn-glycerol-3-phosphate acyltransferase epsilon (AGPAT5)
4. Cytidine triphosphate + PA(16:0/18:1(11Z)) => CDP-DG(16:0/18:1(11Z)) + Pyrophosphate; catalyst: Phosphatidate cytidylyltransferase 2 (CDS2); EC 2.7.7.41
5. CDP-DG(16:0/18:1(11Z)) + Glycerol 3-phosphate => Cytidine monophosphate + PGP(16:0/18:1(11Z)); catalyst: CDP-diacylglycerol--glycerol-3-phosphate 3-phosphatidyltransferase, mitochondrial (PGS1); EC 2.7.8.5
6. Water + PGP(16:0/18:1(11Z)) => PG(16:0/18:1(11Z)) + Phosphate; catalyst: Phosphatidylglycerophosphatase and protein-tyrosine phosphatase 1 (PTPMT1)
7. CDP-DG(18:1(9Z)/22:5(7Z,10Z,13Z,16Z,19Z)) + PG(16:0/18:1(11Z)) => Cytidine monophosphate + CL(16:0/18:1(11Z)/18:1(9Z)/22:5(7Z,10Z,13Z,16Z,19Z)); catalyst: Cardiolipin synthase (CRLS1)

Linked pathways:
Glycolysis via Dihydroxyacetone phosphate

Proteins:
Phosphatidate cytidylyltransferase 2 (CDS2, O95674); Cardiolipin synthase (CRLS1, Q9UJA2); CDP-diacylglycerol--glycerol-3-phosphate 3-phosphatidyltransferase, mitochondrial (PGS1, Q32NB8); Glycerol-3-phosphate acyltransferase 1, mitochondrial (GPAM, Q9HCL2); Glycerol-3-phosphate dehydrogenase [NAD(+)], cytoplasmic (GPD1, P21695); Phosphatidylglycerophosphatase and protein-tyrosine phosphatase 1 (PTPMT1, Q8WUK0); 1-acyl-sn-glycerol-3-phosphate acyltransferase epsilon (AGPAT5, Q9NUQ2)

Metabolites:
CDP-DG(16:0/18:1(11Z)); CDP-DG(18:1(9Z)/22:5(7Z,10Z,13Z,16Z,19Z)); CL(16:0/18:1(11Z)/18:1(9Z)/22:5(7Z,10Z,13Z,16Z,19Z)); Coenzyme A; Cytidine monophosphate; Cytidine triphosphate; Dihydroxyacetone phosphate; Glycerol 3-phosphate; Hydrogen Ion; LPA(16:0/0:0); NAD; NADH; PA(16:0/18:1(11Z)); PG(16:0/18:1(11Z)); PGP(16:0/18:1(11Z)); Palmityl-CoA; Phosphate; Pyrophosphate; Water; cis-Vaccenoyl-CoA

References:
PMID 16678169, PMID 21173190, PMID 22409430, PMID 18238778, PMID 16460752, PMID 24549054, PMID 7772607, PMID 14702039, PMID 17974005